# Degradation of aromatic compounds - Singulisphaera acidiphila
KEGG pathway saci01220
Organism: Singulisphaera acidiphila (Prokaryotes > Bacteria > Planctomycetota > Singulisphaera)
Projected from a reference pathway through KEGG orthologs, so not all of it need apply to this organism.
Class: Pathway map

Microorganisms are known to be capable of degrading diverse chemical substances including man-made chemicals in the environment that are mostly aromatic compounds. This diagram illustrates combination patterns of reaction modules for biodegradation of aromatic compounds, consisting of three main types of ring dihydroxylation modules, followed by meta- or ortho-cleavage modules, together with an optional preprocessing module for converting methyl group to carboxyl group on the aromatic ring.

## Catechol ortho-cleavage, catechol => 3-oxoadipate (module M00568, partly present)
Step 1: Catechol => cis,cis-Muconate. Catechol + Oxygen <=> cis,cis-Muconate (R00817, EC 1.13.11.1). Catalysed by catechol 1,2-dioxygenase: Sinac_3757.
Step 2: cis,cis-Muconate <=> (S)-5-Oxo-2,5-dihydrofuran-2-acetate (R06989, EC 5.5.1.1). Catalysed by muconate cycloisomerase: Sinac_7375.
Step 3: (S)-5-Oxo-2,5-dihydrofuran-2-acetate => 2-Oxo-2,3-dihydrofuran-5-acetate. Reaction R06990. No gene is listed for this step.
Step 4: 2-Oxo-2,3-dihydrofuran-5-acetate => 3-Oxoadipate. 2-Oxo-2,3-dihydrofuran-5-acetate + H2O <=> 3-Oxoadipate (R02991, EC 3.1.1.24). Catalysed by 3-oxoadipate enol-lactonase: Sinac_2910.

## Further reactions
* trans-Cinnamate => cis-3-(3-Carboxyethenyl)-3,5-cyclohexadiene-1,2-diol. trans-Cinnamate + Oxygen + NADH + H+ <=> cis-3-(3-Carboxyethenyl)-3,5-cyclohexadiene-1,2-diol + NAD+ (R06783, EC 1.14.12.19). Catalysed by 3-phenylpropionate/trans-cinnamate dioxygenase ferredoxin component: Sinac_5289.
* 4-Methylcatechol => 3-Methyl-cis,cis-hexadienedioate. 4-Methylcatechol + Oxygen <=> 3-Methyl-cis,cis-hexadienedioate (R05299, EC 1.13.11.1). Catalysed by catechol 1,2-dioxygenase: Sinac_3757.
* 3-Methyl-cis,cis-hexadienedioate <=> 3-Methylmuconolactone (R09229, EC 5.5.1.1). Catalysed by muconate cycloisomerase: Sinac_7375.
* 3,4-Dihydroxybenzoate => 3-Carboxy-cis,cis-muconate. 3,4-Dihydroxybenzoate + Oxygen <=> 3-Carboxy-cis,cis-muconate (R01631, EC 1.13.11.3). Catalysed by protocatechuate 3,4-dioxygenase, beta subunit: Sinac_2098, Sinac_3998, Sinac_5427.
* Phenol => 4-Hydroxybenzoate. 4-Hydroxybenzoate <=> Phenol + CO2 (R01238, EC 4.1.1.61). Catalysed by flavin prenyltransferase: Sinac_1697.
* epsilon-Caprolactone => 6-Hydroxyhexanoic acid. epsilon-Caprolactone + H2O <=> 6-Hydroxyhexanoic acid (R03751, EC 3.1.1.17). Catalysed by gluconolactonase: Sinac_2387, Sinac_4853, Sinac_5868, Sinac_7120, Sinac_7488.
* Phenylpropanoate => cis-3-(Carboxy-ethyl)-3,5-cyclo-hexadiene-1,2-diol. Phenylpropanoate + Oxygen + NADH + H+ <=> cis-3-(Carboxy-ethyl)-3,5-cyclo-hexadiene-1,2-diol + NAD+ (R06782, EC 1.14.12.19). Catalysed by 3-phenylpropionate/trans-cinnamate dioxygenase ferredoxin component: Sinac_5289.
* 1-Hydroxymethylnaphthalene => 1-Naphthaldehyde. 1-Hydroxymethylnaphthalene + NAD+ <=> 1-Naphthaldehyde + NADH + H+ (R06917, EC 1.1.1.1). Catalysed by alcohol dehydrogenase, propanol-preferring: Sinac_4757.
* (2-Naphthyl)methanol => 2-Naphthaldehyde. (2-Naphthyl)methanol + NAD+ <=> 2-Naphthaldehyde + NADH + H+ (R06927, EC 1.1.1.1). Catalysed by alcohol dehydrogenase, propanol-preferring: Sinac_4757.
